Path2Models BMID000000142261: Terpenoid backbone biosynthesis
Organism: Chlamydia psittaci MN
14 reactions and 9 genes.
The model assigns no subsystems; reactions are grouped by the KEGG pathway of their KEGG reaction, so a group may be only a fragment of its pathway. Arrows are two-way because the pipeline did not curate directions.

reaction | equation | compartment | EC | gene rule | PMID
1-Deoxy-D-xylulose-5-phosphate pyruvate-lyase (carboxylating) | H(+) + pyruvate + D-glyceraldehyde 3-phosphate <=> CO(2) + 1-deoxy-D-xylulose 5-phosphate(2-) | intracellular | 2.2.1.7 | B599_0335 | -
1-Deoxy-D-xylulose-5-phosphate isomeroreductase | H(+) + NADPH + 1-deoxy-D-xylulose 5-phosphate(2-) <=> 2-C-methyl-D-erythritol 4-phosphate(2-) + NADP(+) | intracellular | 1.1.1.267 | B599_0480 | -
CTP: 2-C-Methyl-D-erythritol 4-phosphate cytidylyltransferase | H(+) + diphosphate(3-) + 4-CDP-2-C-methyl-D-erythritol(2-) <=> H(+) + 2-C-methyl-D-erythritol 4-phosphate(2-) + CTP(3-) | intracellular | 2.7.7.60 | B599_0186 | -
dimethyallyl diphosphate:NADP+ oxidoreductase | Dimethylallyl diphosphate + H2O + NADP(+) <=> H(+) + NADPH + 1-hydroxy-2-methyl-2-(E)-butenyl 4-diphosphate | intracellular | 1.17.1.2 | B599_0797 | -
(E)-4-hydroxy-3-methylbut-2-en-1-yl-diphosphate:oxidized ferredoxin oxidoreductase (hydrating) | H(+) + 2-C-methyl-D-erythritol 2,4-cyclic diphosphate(2-) + 2 reduced ferredoxin <=> 2 oxidized ferredoxin + H2O + 1-hydroxy-2-methyl-2-(E)-butenyl 4-diphosphate | intracellular | 1.17.7.1 | B599_0458 | -
R08210 | Dimethylallyl diphosphate + H2O + NAD(+) <=> H(+) + NADH(2-) + 1-hydroxy-2-methyl-2-(E)-butenyl 4-diphosphate | intracellular | 1.17.1.2 | B599_0797 | -
isopentenyl-diphosphate:NAD(P)+ oxidoreductase | H2O + NADP(+) + Isopentenyl diphosphate <=> H(+) + NADPH + 1-hydroxy-2-methyl-2-(E)-butenyl 4-diphosphate | intracellular | 1.17.1.2 | B599_0797 | -
isopentenyl-diphosphate:NAD+ oxidoreductase | H2O + NAD(+) + Isopentenyl diphosphate <=> H(+) + NADH(2-) + 1-hydroxy-2-methyl-2-(E)-butenyl 4-diphosphate | intracellular | 1.17.1.2 | B599_0797 | -
ATP:4-(Cytidine 5'-diphospho)-2-C-methyl-D-erythritol 2-phosphotransferase | H(+) + 4-CDP-2-C-methyl-D-erythritol 2-phosphate + ADP <=> 4-CDP-2-C-methyl-D-erythritol(2-) + ATP | intracellular | 2.7.1.148 | B599_0870 | -
2-Phospho-4-(cytidine 5'-diphospho)-2-C-methyl-D-erythritol CMP-lyase (cyclizing) | 4-CDP-2-C-methyl-D-erythritol 2-phosphate <=> 2-C-methyl-D-erythritol 2,4-cyclic diphosphate(2-) + CMP | intracellular | 4.6.1.12 | B599_0222 | -
GPPSYN-RXN | Dimethylallyl diphosphate + Isopentenyl diphosphate <=> Geranyl diphosphate + diphosphate(3-) | intracellular | 2.5.1.1, 2.5.1.10, 2.5.1.29 | B599_1078 | -
Geranyl-diphosphate:isopentenyl-diphosphate geranyltrans-transferase | Geranyl diphosphate + Isopentenyl diphosphate <=> diphosphate(3-) + Farnesyl diphosphate | intracellular | 2.5.1.1, 2.5.1.10, 2.5.1.29 | B599_1078 | -
(2E,6E)-farnesyl-diphosphate:isopentenyl-diphosphate cistransferase (adding 8 isopentenyl units) | Farnesyl diphosphate + 8 Isopentenyl diphosphate <=> 8 diphosphate(3-) + Undecaprenyl diphosphate | intracellular | 2.5.1.31 | B599_0199 | -
trans,trans-Farnesyl-diphosphate:isopentenyl-diphosphate farnesyltranstransferase | Farnesyl diphosphate + Isopentenyl diphosphate <=> diphosphate(3-) + Geranylgeranyl diphosphate | intracellular | 2.5.1.29 | B599_1078 | -